AGORA2 Escherichia coli str clone D i2: Vitamin B6 metabolism
Organism: Escherichia coli str clone D i2
14 reactions and 14 genes.

- D-Erythrose 4-phosphate + H2O + NAD+ <-> 4-Phospho-D-erythronate + 2 H+ + NADH in the cytosol. Erythrose 4-phosphate dehydrogenase (EC 1.2.1.72), encoded by 885276.3.1600.peg. MetaNetX MNXR1822.
- 4-Phospho-D-erythronate + NAD+ <-> H+ + NADH + 2-Oxo-3-hydroxy-4-phosphobutanoate in the cytosol. Erythronate 4-phosphate (4per) dehydrogenase (EC 1.1.1.290), encoded by 885276.3.2553_3.peg or 885276.3.2998_4.peg. MetaNetX MNXR4160.
- L-glutamate + 2-Oxo-3-hydroxy-4-phosphobutanoate <-> 2-Oxoglutarate + O-Phospho-4-hydroxy-L-threonine in the cytosol. O-Phospho-4-hydroxy-L-threonine:2-oxoglutarate aminotransferase (EC 2.6.1.52), encoded by 885276.3.928.peg. MetaNetX MNXR32039.
- H2O + O-Phospho-4-hydroxy-L-threonine -> 4-Hydroxy-L-threonine + phosphate in the cytosol. 4-Hydroxy-L-threonine synthase (EC 4.2.3.1), encoded by I02_RS00020. MetaNetX MNXR239.
- NAD+ + O-Phospho-4-hydroxy-L-threonine <-> 2-Amino-3-oxo-4-phosphonooxybutyrate + H+ + NADH in the cytosol. NAD-dependent threonine 4-phosphate dehydrogenase (EC 1.1.1.262), encoded by 885276.3.56_6.peg. MetaNetX MNXR85368.
- 2-Amino-3-oxo-4-phosphonooxybutyrate + H+ -> 3-Amino-2-oxopropyl phosphate + CO2 in the cytosol. 4-hydroxythreonine-4-phosphate dehydrogenase (EC 1.1.1.262), no gene assigned. MetaNetX MNXR85587.
- 3-Amino-2-oxopropyl phosphate + 1-deoxy-D-xylulose 5-phosphate -> 2 H2O + H+ + Pyridoxine 5-phosphate + phosphate in the cytosol. pyridoxine 5-phosphate synthase (EC 2.6.99.2), encoded by 885276.3.2762.peg. MetaNetX MNXR8716.
- O2 + Pyridoxine 5-phosphate -> Hydrogen peroxide + Pyridoxal 5-phosphate in the cytosol. Pyridoxine 5-Phosphate Oxidase (EC 1.4.3.5), encoded by 885276.3.1781.peg. MetaNetX MNXR4138.
- H2O + Pyridoxal 5-phosphate -> phosphate + Pyridoxal in the cytosol. Pyridoxal 5-Phosphate Phosphatase (EC 3.1.3.74), encoded by 885276.3.784_16.peg. Rhea 20536; KEGG R00173; MetaNetX MNXR103368.
- ATP + Pyridoxal -> ADP + H+ + Pyridoxal 5-phosphate in the cytosol. Pyridoxal Kinase (EC 2.7.1.35), encoded by 885276.3.1779_11.peg or 885276.3.2634_11.peg. Rhea 10227; KEGG R00174; MetaNetX MNXR103361.
- NAD+ + Pyridoxine 5-phosphate -> H+ + NADH + Pyridoxal 5-phosphate in the cytosol. pyridoxine 5-phosphate oxidase (anaerboic (EC 1.4.3.5), no gene assigned.
- ATP + Pyridoxamine -> ADP + H+ + Pyridoxamine 5-phosphate in the cytosol. Pyridoxamine Kinase (EC 2.7.1.35), encoded by I02_RS09225 or I02_RS13635. Rhea 25107; KEGG R02493; MetaNetX MNXR103357.
- H2O + O2 + Pyridoxamine 5-phosphate -> Hydrogen peroxide + Ammonium + Pyridoxal 5-phosphate in the cytosol. Pyridoxamine 5-Phosphate Oxidase (EC 1.4.3.5), encoded by I02_RS09235. MetaNetX MNXR84084.
- ATP + Pyridoxine -> ADP + H+ + Pyridoxine 5-phosphate in the cytosol. Pyridoxine Kinase (EC 2.7.1.35), encoded by I02_RS09225 or I02_RS13635. Rhea 25111; KEGG R01909; MetaNetX MNXR103362.